Organism: Saccharomyces cerevisiae
Category: Metabolic

Steps
1. Hydrogen Ion + Glycerone phosphate + NADPH => NADP + Glycerol 3-phosphate
2. (2E)-Hexadecenoyl-CoA + Glycerol 3-phosphate => Coenzyme A + 1-palmitoylglycerol 3-phosphate; catalysed by Glycerol-3-phosphate O-acyltransferase (GPT2, SCT1)
3. Palmityl-CoA + 1-palmitoylglycerol 3-phosphate => Coenzyme A + PA(10:0/20:0); catalysed by oleoyl-CoA: lysophosphatidate acyltransferase (LOA1, ALE1, TGL4, SLC1, TGL5)
4. Transport: PA(10:0/20:0) [Mitochondrial Outer Membrane] => PA(10:0/20:0) [Inner Membrane]; transporter: Ups1/Mdm35p heterodimer (UPS1, MDM35)
5. Transport: PA(10:0/20:0) [Endoplasmic Reticulum] => PA(10:0/20:0) [Mitochondrial Outer Membrane]; transporter: ERMES COMPLEX (MMM1, MDM12, MDM10, MDM34)
6. Cytidine triphosphate + Hydrogen Ion + PA(10:0/20:0) => CDP-DG(10:0/20:0) + Pyrophosphate; catalysed by Phosphatidate cytidylyltransferase (CDS1, TAM41); EC 2.7.7.41
7. CDP-DG(10:0/20:0) + Glycerol 3-phosphate => Cytidine monophosphate + Hydrogen Ion + PGP(10:0/20:0); catalysed by CDP-diacylglycerol--glycerol-3-phosphate 3-phosphatidyltransferase (PGS1); EC 2.7.8.5
8. Water + PGP(10:0/20:0) => PG(10:0/20:0) + Phosphate; catalysed by Phosphatidylglycerophosphatase GEP4, mitochondrial (GEP4); EC 3.1.3.27
9. PG(10:0/20:0) + CDP-DG(16:0/16:0) => Cytidine monophosphate + CL(10:0/20:0/20:1(13Z)/22:1(11Z)) + Hydrogen Ion; catalysed by Cardiolipin synthase (CMP-forming) (CRD1); EC 2.7.8.41
10. CL(10:0/20:0/20:1(13Z)/22:1(11Z)) => CL(10:0/20:0/20:1(13Z)/22:1(11Z)) (the change is not specified)
11. CL(10:0/20:0/20:1(13Z)/22:1(11Z)) => 1-MLCL(0:0/16:0/16:0/16:0); catalysed by lipase Cldp1 (CENPK1137D_3078)
12. 1-MLCL(0:0/16:0/16:0/16:0) => 2-MLCL(16:0/16:0/16:0/0:0)
13. 2-MLCL(16:0/16:0/16:0/0:0) => 2-MLCL(16:0/16:0/16:0/0:0) (the change is not specified)
14. 2-MLCL(16:0/16:0/16:0/0:0) => CL(10:0/20:0/20:1(13Z)/22:1(11Z)); catalysed by transacylase Taz1p (CENPK1137D_1833)

Proteins
Glycerol-3-phosphate O-acyltransferase 2 (GPT2, P36148); Glycerol-3-phosphate O-acyltransferase 1 (SCT1, P32784); acyl-CoA:lyso-phospholipid acyltransferase (ALE1, Q08548); Probable 1-acyl-sn-glycerol-3-phosphate acyltransferase (SLC1, P33333); Lipase 4 (TGL4, P36165); Lysophosphatidic acid:oleoyl-CoA acyltransferase 1 (LOA1, Q06508); Lipase 5 (TGL5, Q12043); CDP-diacylglycerol--glycerol-3-phosphate 3-phosphatidyltransferase (PGS1, P25578); Phosphatidate cytidylyltransferase, mitochondrial (TAM41, P53230); Phosphatidylglycerophosphatase GEP4, mitochondrial (GEP4, P38812); Protein UPS1, mitochondrial (UPS1, Q05776); Mitochondrial distribution and morphology protein 34 (MDM34, P53083); Phosphatidate cytidylyltransferase (CDS1, P38221); Mitochondrial distribution and morphology protein 35 (MDM35, O60200); Maintenance of mitochondrial morphology protein 1 (MMM1, P41800); Mitochondrial distribution and morphology protein 10 (MDM10, P18409); Mitochondrial distribution and morphology protein 12 (MDM12, Q92328); Cardiolipin synthase (CMP-forming) (CRD1, Q07560); lipase Cldp1 (CENPK1137D_3078, N1P9W4); transacylase Taz1p (CENPK1137D_1833, N1NWI7)

Metabolites
(2E)-Hexadecenoyl-CoA; 1-MLCL(0:0/16:0/16:0/16:0); 1-palmitoylglycerol 3-phosphate; 2-MLCL(16:0/16:0/16:0/0:0); CDP-DG(10:0/20:0); CDP-DG(16:0/16:0); CL(10:0/20:0/20:1(13Z)/22:1(11Z)); Coenzyme A; Cytidine monophosphate; Cytidine triphosphate; Glycerol 3-phosphate; Glycerone phosphate; Hydrogen Ion; NADP; NADPH; PA(10:0/20:0); PG(10:0/20:0); PGP(10:0/20:0); Palmityl-CoA; Phosphate; Pyrophosphate; Water

Summary
The biosynthesis of cardiolipin (CL) begins in the endoplasmic reticulum. Glycerone phosphate interacts with an NADPH resulting in the release of NADP and glycerol 3-phosphate. Glycerol 3-phosphate reacts with glycerol-3-phosphate O-acyltransferase resulting in the release of 1-acyl-sn-glycerol 3-phosphate (lysophosphatidic acid or LysoPA). The resulting compound reacts with an acyl-CoA via lysophosphatidate acyltransferase, resulting in the release of a phosphatidic acid (PA or 1,2-diacyl-sn-glycerol 3-phosphate). Phosphatidic acid is transported to the mitochondrial outer membrane. Once in, it gets transported into the mitochondrial inner membrane. The phosphatidic acid reacts with cytidine triphosphate through a phosphatidate cytidyltransferase resulting in the release of a CDP-diacylglycerol (CDP-DG). The resulting compound reacts with a glycerol 3-phosphate through a CDP-diacylglycerol-glycerol-3-phosphate 3-phosphatidyltransferase resulting in the release of cytidine monophosphate and phosphatidylglycerophosphate (PGP). PGP reacts with phosphatidylglycerophosphatase GEP4 resulting in the release of phosphatidylglycerol (PG). PG reacts with a CDP-DG through a cardiolipin synthase resulting in the release of CL and cytidine monophosphate. Cardiolipin remodelling begins with the removal of an acyl chain to form 1-monolysocardiolipin (1-MLCL) via the lipase Cld1p. This is followed by the enzyme Taz1p transferring an acyl chain from a phospholipid (e.g. phosphatidylcholine) to reform cardiolipin.

Pathway: Cardiolipin Biosynthesis CL(10:0/20:0/20:1(13Z)/22:1(11Z)) (SMP0005027, PW005825)